AGORA2 Escherichia coli O104 H4 str 11 4632 C2: Biotin metabolism
Organism: Escherichia coli O104 H4 str 11 4632 C2
19 reactions and 12 genes.

- L-alanine + H+ + Pimeloyl-CoA <=> 8-Amino-7-oxononanoate + CO2 + CoA in the cytosol. 8-amino-7-oxononanoate synthase (EC 2.3.1.47), no gene assigned.
- 8-Amino-7-oxononanoate + S-Adenosyl-L-methionine <=> S-Adenosyl-4-methylthio-2-oxobutanoate + 7,8-Diaminononanoate in the cytosol. adenosylmethionine-8-amino-7-oxononanoate transaminase (EC 2.6.1.62), encoded by 1068618.3.2522.peg.
- ATP + CO2 + 7,8-Diaminononanoate => ADP + Dethiobiotin + 3 H+ + phosphate in the cytosol. dethiobiotin synthase (EC 6.3.3.3), encoded by 1068618.3.2526.peg or 1068618.3.3589.peg.
- S-Adenosyl-L-methionine + Dethiobiotin + Sulfur => Biotin + 5-Deoxyadenosine + H+ + L-methionine in the cytosol. Biotin synthase (EC 2.8.1.6), encoded by 1068618.3.2523.peg.
- Biotin amide + H2O <=> Biotin + Ammonium in the cytosol. Biotin-amide amidohydrolase, encoded by WP_001298964.1 or EULG_RS19595.
- d-biotin d-sulfoxide + H+ + NADH => Biotin + H2O + NAD+ in the cytosol. Biotin sulfoxide reductase (EC 1.-.-.-), encoded by EULG_RS21890.
- d-biotin d-sulfoxide + H+ + NADPH => Biotin + H2O + NADP+ in the cytosol. Biotin sulfoxide reductase (EC 1.-.-.-), encoded by EULG_RS21890.
- Holocarboxylase (biotin covalent bound to Lys residue of apoC) + ATP + Bicarbonate => ADP + Carboxybiotin-carboxyl-carrier protein + H+ + phosphate in the cytosol. biotin-carboxyl-carrier-protein:carbon-dioxide ligase (ADP-forming), encoded by (EULG_RS19510 and EULG_RS23460 and unknown gene and EULG_RS23465) or WP_000815551.1.
- Biocytin + H2O => Biotin + L-lysine in the cytosol. Biotinidase (Biotin) (EC 3.5.1.12), encoded by EULG_RS19595 or WP_001298964.1.
- S-Adenosyl-L-methionine + Malonyl-CoA => S-Adenosyl-L-homocysteine + Malonyl-CoA methyl ester in the cytosol. Malonyl-CoA methyltransferase BioC (EC 2.1.1.197), no gene assigned.
- H+ + Malonyl-[acyl-carrier protein] + Malonyl-CoA methyl ester => 3-ketoglutaryl-ACP methyl ester + CO2 + CoA in the cytosol. Malonyl-CoA condensation catalyzed by FabH, no gene assigned.
- 3-ketoglutaryl-ACP methyl ester + H+ + NADPH => 3-hydroxyglutaryl-ACP methyl ester + NADP+ in the cytosol. 3-ketoacyl-ACP-reductase (FabG), no gene assigned.
- 3-hydroxyglutaryl-ACP methyl ester => Enoylglutaryl-ACP methyl ester + H2O in the cytosol. 3-hydroxyacyl-ACP-dehydratase (FabZ), no gene assigned.
- Enoylglutaryl-ACP methyl ester + H+ + NADPH => Glutaryl-ACP methyl ester + NADP+ in the cytosol. Enoyl-ACP-reductase (FabI), no gene assigned.
- Glutaryl-ACP methyl ester + H+ + Malonyl-[acyl-carrier protein] => 3-ketopimeloyl-ACP methyl ester + acyl carrier protein + CO2 in the cytosol. Glutaryl-ACP condensation catalyzed by FabB or FabF, no gene assigned.
- 3-ketopimeloyl-ACP methyl ester + H+ + NADPH => 3-hydroxypimeloyl-ACP methyl ester + NADP+ in the cytosol. 3-ketoacyl-ACP-reductase (FabG), no gene assigned.
- 3-hydroxypimeloyl-ACP methyl ester => Enoylpimeloyl-ACP methyl ester + H2O in the cytosol. 3-hydroxyacyl-ACP-dehydratase (FabZ), no gene assigned.
- Enoylpimeloyl-ACP methyl ester + H+ + NADPH => NADP+ + Pimeloyl-ACP methyl ester in the cytosol. Enoyl-ACP-reductase (FabI), no gene assigned.
- H2O + Pimeloyl-ACP methyl ester => H+ + methanol + Pimeloyl-ACP in the cytosol. Cleavage of ester from pimeloyl-ACP methyl ester (BioH) (EC 3.1.1.85), encoded by 1068618.3.507_4.peg.